bin12.mdl (vicru93/Community-scale-metabolic-modelling-in-AD): Methane metabolism
Organism: an organism or community that the file does not name
4 reactions and 6 genes.
The model file names no subsystems; reactions are grouped by the subsystem or pathway that their identifiers have in BiGG, VMH, KEGG or MetaCyc, so a group may be only a fragment of its pathway.

reaction | equation | compartment | EC | gene rule | PMID
S-(hydroxymethyl)glutathione synthase | GSH + Formaldehyde <-> S-(Hydroxymethyl)glutathione | cytosol | 4.4.1.22 | - | -
ATP:D-fructose-6-phosphate 1-phosphotransferase | ATP + D-fructose-6-phosphate -> ADP + H+ + D-fructose-1,6-bisphosphate | cytosol | 2.7.1.11 | bin12.fa_assembly.RAST.CDS.2734 and bin12.fa_assembly.RAST.CDS.2734_mRNA | -
D-Fructose-1,6-bisphosphate 1-phosphohydrolase | H2O + D-fructose-1,6-bisphosphate -> Phosphate + D-fructose-6-phosphate | cytosol | 3.1.3.11 | bin12.fa_assembly.RAST.CDS.1061 and bin12.fa_assembly.RAST.CDS.1061_mRNA | -
D-fructose-1,6-bisphosphate D-glyceraldehyde-3-phosphate-lyase (glycerone-phosphate-forming) | D-fructose-1,6-bisphosphate <-> Glycerone-phosphate + Glyceraldehyde3-phosphate | cytosol | 4.1.2.13 | bin12.fa_assembly.RAST.CDS.1392 and bin12.fa_assembly.RAST.CDS.1392_mRNA | -

Genes: bin12.fa_assembly.RAST.CDS.2734, bin12.fa_assembly.RAST.CDS.2734_mRNA, bin12.fa_assembly.RAST.CDS.1061, bin12.fa_assembly.RAST.CDS.1061_mRNA, bin12.fa_assembly.RAST.CDS.1392, bin12.fa_assembly.RAST.CDS.1392_mRNA